One subsystem of 2702.481 (emmamglass/bacterialvaginosis_interactions), a genome-scale metabolic model of Gardnerella vaginalis: 14 reactions and 9 genes.
The model file names no subsystems; reactions are grouped by the subsystem or pathway that their identifiers have in BiGG, VMH, KEGG or MetaCyc, so a group may be only a fragment of its pathway.
Identifiers like lpil:LIP_0154 are KEGG genes, often of other species, which seem to stand in for this genome's matching genes.

1. 5-Formyltetrahydrofolate Cyclo-Ligase, EC 6.3.3.2
   5-Formyltetrahydrofolate + ATP → ADP + Phosphate + 5-10-Methenyltetrahydrofolate  (cytosol)
   Genes: lpil:LIP_0154

2. N2-Formyl-N1-(5-phospho-D-ribosyl)glycinamide formyltransferase, EC 2.1.2.2
   N-Formyl-GAR + 2 H+ + Tetrahydrofolate ⇌ 5-10-Methenyltetrahydrofolate + GAR + H2O  (cytosol)
   Genes: gvg:HMPREF0421_20872

3. Methenyltetrahydrofolate Cyclohydrolase, EC 3.5.4.9
   H+ + 10-Formyltetrahydrofolate ⇌ H2O + 5-10-Methenyltetrahydrofolate  (cytosol)
   Genes: gvg:HMPREF0421_20985

4. Methylenetetrahydrofolate Dehydrogenase (Nadp+), EC 1.5.1.5
   NADPH + 5-10-Methenyltetrahydrofolate ⇌ NADP + 5-10-Methylenetetrahydrofolate  (cytosol)
   Genes: gvg:HMPREF0421_20985

5. 5-Methyltetrahydrofolate:Nad+ Oxidoreductase, EC 1.5.1.20
   5-10-Methylenetetrahydrofolate + NADH + H+ ⇌ 5-Methyltetrahydrofolate + NAD  (cytosol)
   Genes: gvh:HMPREF9231_0818

6. 5,10-methylenetetrahydrofolate reductase (FADH)-(NADP), EC 1.5.1.20
   NADPH + H+ + 5-10-Methylenetetrahydrofolate ⇌ NADP + 5-Methyltetrahydrofolate  (cytosol)
   Genes: gvh:HMPREF9231_0818

7. Formate--Tetrahydrofolate Ligase, EC 6.3.4.3
   Formate + Tetrahydrofolate + ATP ⇌ 10-Formyltetrahydrofolate + ADP + Phosphate  (cytosol)
   Genes: gvg:HMPREF0421_20275

8. 10-Formyltetrahydrofolate:L-methionyl-tRNA N-formyltransferase, EC 2.1.2.9
   L-Methionyl-tRNA + 10-Formyltetrahydrofolate ⇌ N-Formylmethionyl-tRNA + H+ + Tetrahydrofolate  (cytosol)
   Genes: gvg:HMPREF0421_20794 or tmr:Tmar_0918 or exm:U719_10860

9. 5,6,7,8-Tetrahydrofolate:Nadp+ Oxidoreductase, EC 1.5.1.3
   Folate + 2 NADPH + 2 H+ ⇌ 2 NADP + Tetrahydrofolate  (cytosol)
   Genes: gvg:HMPREF0421_20548

10. 5,6,7,8-tetrahydrofolate:NADP+ oxidoreductase, EC 1.5.1.3
   NADP + Tetrahydrofolate ⇌ NADPH + H+ + Dihydrofolate  (cytosol)
   Genes: gvg:HMPREF0421_20548

11. Dihydrofolate:NAD+ oxidoreductase, EC 1.5.1.3
   NAD + Dihydrofolate ⇌ NADH + H+ + Folate  (cytosol)
   Genes: gvg:HMPREF0421_20548

12. 5,6,7,8-Tetrahydrofolate:NAD+ oxidoreductase, EC 1.5.1.3
   2 NAD + Tetrahydrofolate ⇌ 2 NADH + 2 H+ + Folate  (cytosol)
   Genes: gvg:HMPREF0421_20548

13. Dihydrofolate:NADP+ oxidoreductase, EC 1.5.1.3
   NADP + Dihydrofolate ⇌ NADPH + H+ + Folate  (cytosol)
   Genes: gvg:HMPREF0421_20548

14. 5,6,7,8-Tetrahydrofolate:NAD+ oxidoreductase, EC 1.5.1.3
   NADH + H+ + Dihydrofolate ⇌ NAD + Tetrahydrofolate  (cytosol)
   Genes: gvg:HMPREF0421_20548

Genes: gvg:HMPREF0421_20275, gvg:HMPREF0421_20794, tmr:Tmar_0918, exm:U719_10860, gvh:HMPREF9231_0818, gvg:HMPREF0421_20872, lpil:LIP_0154, gvg:HMPREF0421_20548, gvg:HMPREF0421_20985

Subsystem: One carbon pool by folate